A KEGG organism pathway
Organism: Muscardinus avellanarius (hazel dormouse)
Genes are placed on KEGG's reference pathway by orthology. The organism may not use every step.
Only part of this genome's gene assignments is listed here. (part 6 of 6)

Further reactions:
- Leukotriene A4 <=> 5(S)-HPETE. 5(S)-HPETE <=> Leukotriene A4 + H2O (R03058, EC 1.13.11.34). Catalysed by arachidonate 5-lipoxygenase: ALOX5 (308262166).
- 5(S)-HPETE <=> Arachidonate. Arachidonate + Oxygen <=> 5(S)-HPETE (R01595, EC 1.13.11.34). Catalysed by arachidonate 5-lipoxygenase: ALOX5.
- 4-Trimethylammoniobutanal <=> 4-Trimethylammoniobutanoate. 4-Trimethylammoniobutanal + NAD+ + H2O <=> 4-Trimethylammoniobutanoate + NADH + H+ (R03283, EC 1.2.1.3, 1.2.1.47). Catalysed by aldehyde dehydrogenase family 9 member A1: ALDH9A1.
- Protein lysine <=> Procollagen 5-hydroxy-L-lysine. Protein lysine + 2-Oxoglutarate + Oxygen <=> Procollagen 5-hydroxy-L-lysine + Succinate + CO2 (R03376, EC 1.14.11.4). Catalysed by procollagen-lysine,2-oxoglutarate 5-dioxygenase 2: PLOD2 (308263063); lysyl hydroxylase/galactosyltransferase/glucosyltransferase: PLOD3 (308269055).
- Procollagen 5-hydroxy-L-lysine <=> 5-(D-Galactosyloxy)-L-lysine-procollagen. UDP-alpha-D-galactose + Procollagen 5-hydroxy-L-lysine <=> UDP + 5-(D-Galactosyloxy)-L-lysine-procollagen (R03380, EC 2.4.1.50). Catalysed by collagen beta-1,O-galactosyltransferase: COLGALT2 (308265348), COLGALT1 (308276440); lysyl hydroxylase/galactosyltransferase/glucosyltransferase: PLOD3.
- 1-(1-Alkenyl)-sn-glycero-3-phosphoethanolamine <=> sn-Glycero-3-phosphoethanolamine. 1-(1-Alkenyl)-sn-glycero-3-phosphoethanolamine + H2O <=> Aldehyde + sn-Glycero-3-phosphoethanolamine (R03415, EC 3.3.2.2). Catalysed by alkenylglycerophosphocholine hydrolase: TMEM86A (308259380).
- N6,N6,N6-Trimethyl-L-lysine <=> (3S)-3-Hydroxy-N6,N6,N6-trimethyl-L-lysine. N6,N6,N6-Trimethyl-L-lysine + 2-Oxoglutarate + Oxygen <=> (3S)-3-Hydroxy-N6,N6,N6-trimethyl-L-lysine + Succinate + CO2 (R03451, EC 1.14.11.8). Catalysed by trimethyllysine dioxygenase: TMLHE (308279346).
- 1D-myo-Inositol 3,4,5,6-tetrakisphosphate <=> 1D-myo-Inositol 1,3,4,5,6-pentakisphosphate. ATP + 1D-myo-Inositol 3,4,5,6-tetrakisphosphate <=> ADP + 1D-myo-Inositol 1,3,4,5,6-pentakisphosphate (R03479, EC 2.7.1.134). Catalysed by inositol-1,3,4-trisphosphate 5/6-kinase / inositol-tetrakisphosphate 1-kinase: ITPK1.
- Carbamate <=> Carbamoyl phosphate. ATP + Carbamate <=> ADP + Carbamoyl phosphate (R01395, EC 6.3.5.5). Catalysed by carbamoyl-phosphate synthase / aspartate carbamoyltransferase / dihydroorotase: CAD.
- L-Selenocysteine <=> L-Alanine + Hydrogen selenide. L-Selenocysteine + Reduced acceptor <=> Hydrogen selenide + L-Alanine + Acceptor (R03599, EC 4.4.1.16). Catalysed by selenocysteine lyase: SCLY (308258284).
- Hydrogen selenide <=> Selenophosphoric acid. ATP + Hydrogen selenide + H2O <=> AMP + Selenophosphoric acid + Orthophosphate (R03595, EC 2.7.9.3). Catalysed by selenide, water dikinase: SEPHS2 (308269305), SEPHS1 (308277687).
- Selenophosphoric acid <=> L-Selenocysteinyl-tRNA(Sec). O-Phosphoseryl-tRNA(Sec) + Selenophosphoric acid + H2O <=> L-Selenocysteinyl-tRNA(Sec) + 2 Orthophosphate (R08224, EC 2.9.1.2). Catalysed by O-phospho-L-seryl-tRNASec:L-selenocysteinyl-tRNA synthase: SEPSECS (308264615).
- (9Z,11E)-(13S)-13-Hydroperoxyoctadeca-9,11-dienoic acid <=> Linoleate. Linoleate + Oxygen <=> (9Z,11E)-(13S)-13-Hydroperoxyoctadeca-9,11-dienoic acid (R03626, EC 1.13.11.33). Catalysed by arachidonate 15-lipoxygenase: LOC308275076 (308275076), LOC308275077 (308275077), LOC308275600 (308275600).
- Linoleate <=> Phosphatidylcholine. Phosphatidylcholine + H2O <=> 1-Acyl-sn-glycero-3-phosphocholine + Linoleate (R07064, EC 3.1.1.4). Catalysed by secretory phospholipase A2: PLA2G5, PLA2G2C, PLA2G2F, PLA2G2E, PLA2G12B, PLA2G12A, LOC308271885; phospholipase B1, membrane-associated: LOC308273938; cytosolic phospholipase A2: PLA2G4A, PLA2G4D, PLA2G4F, PLA2G4E; calcium-independent phospholipase A2: PLA2G6.
- Glutaminyl-tRNA <=> L-Glutamine. ATP + L-Glutamine + tRNA(Gln) <=> AMP + Diphosphate + Glutaminyl-tRNA (R03652, EC 6.1.1.18). Catalysed by glutaminyl-tRNA synthetase: QARS1 (308263831).
- L-Dopachrome <=> 5,6-Dihydroxyindole-2-carboxylate (R03673, EC 5.3.3.12). Catalysed by dopachrome tautomerase: DCT (308258366).
- 5,6-Dihydroxyindole-2-carboxylate <=> 5,6-Indolequinone-2-carboxylic acid. 2 5,6-Dihydroxyindole-2-carboxylate + Oxygen <=> 2 5,6-Indolequinone-2-carboxylic acid + 2 H2O (R08965, EC 1.14.18.-). Catalysed by tyrosinase-related protein 1: TYRP1 (308272218).
- Aminoacetone <=> Methylglyoxal. Aminoacetone + H2O + Oxygen <=> Methylglyoxal + Ammonia + Hydrogen peroxide (R02529, EC 1.4.3.21). Catalysed by primary-amine oxidase: AOC2, AOC3.
- Tryparedoxin <=> Tryparedoxin disulfide. 2'-Deoxyribonucleoside diphosphate + Tryparedoxin disulfide + H2O <=> Ribonucleoside diphosphate + Tryparedoxin (R08363, EC 1.17.4.1). Catalysed by ribonucleoside-diphosphate reductase subunit M2: RRM2B, RRM2.
- Protein lysine <=> Protein N6-methyl-L-lysine. Protein lysine + S-Adenosyl-L-methionine <=> Protein N6-methyl-L-lysine + S-Adenosyl-L-homocysteine (R03875, EC 2.1.1.354, 2.1.1.355, 2.1.1.357, 2.1.1.360, 2.1.1.364, 2.1.1.367). Catalysed by [histone H3]-lysine4 N-trimethyltransferase MLL1: KMT2A (308272017); [histone H3]-lysine4 N-trimethyltransferase MLL5: KMT2E (308267276); [histone H3]-lysine4 N-trimethyltransferase SETD1: SETD1A (308267425), SETD1B (308278015); [histone H3]-lysine79 N-trimethyltransferase: DOT1L (308275357); [histone H3]-lysine4 N-methyltransferase: SETD7 (308264235); [histone H3]-lysine9 N-trimethyltransferase PRDM2: PRDM2 (308259968); [histone H3]-lysine4 N-trimethyltransferase MLL4: KMT2B (308268041); [histone H3]-lysine36 N-dimethyltransferase NSD1: NSD1 (308264444); [histone H3]-lysine9 N-methyltransferase: PRDM16 (308260853).
- Protein N6-methyl-L-lysine <=> Protein N6,N6-dimethyl-L-lysine. S-Adenosyl-L-methionine + Protein N6-methyl-L-lysine <=> S-Adenosyl-L-homocysteine + Protein N6,N6-dimethyl-L-lysine (R04866, EC 2.1.1.354, 2.1.1.355, 2.1.1.357, 2.1.1.360). Catalysed by [histone H3]-lysine4 N-trimethyltransferase MLL1: KMT2A; [histone H3]-lysine4 N-trimethyltransferase MLL5: KMT2E; [histone H3]-lysine4 N-trimethyltransferase SETD1: SETD1A, SETD1B; [histone H3]-lysine79 N-trimethyltransferase: DOT1L; [histone H3]-lysine9 N-trimethyltransferase PRDM2: PRDM2; [histone H3]-lysine4 N-trimethyltransferase MLL4: KMT2B; [histone H3]-lysine36 N-dimethyltransferase NSD1: NSD1.
- Protein N6,N6-dimethyl-L-lysine <=> Protein N6,N6,N6-trimethyl-L-lysine. S-Adenosyl-L-methionine + Protein N6,N6-dimethyl-L-lysine <=> S-Adenosyl-L-homocysteine + Protein N6,N6,N6-trimethyl-L-lysine (R04867, EC 2.1.1.354, 2.1.1.355, 2.1.1.360). Catalysed by [histone H3]-lysine4 N-trimethyltransferase MLL1: KMT2A; [histone H3]-lysine4 N-trimethyltransferase MLL5: KMT2E; [histone H3]-lysine4 N-trimethyltransferase SETD1: SETD1A, SETD1B; [histone H3]-lysine79 N-trimethyltransferase: DOT1L; [histone H3]-lysine9 N-trimethyltransferase PRDM2: PRDM2; [histone H3]-lysine4 N-trimethyltransferase MLL4: KMT2B; [histone H3]-lysine36 N-dimethyltransferase NSD1: NSD1.
- Glutaminyl-tRNA <=> L-Glutamyl-tRNA(Gln). Glutaminyl-tRNA + L-Glutamate + Orthophosphate + ADP <=> L-Glutamyl-tRNA(Gln) + L-Glutamine + ATP + H2O (R03905, EC 6.3.5.7). Catalysed by aspartyl-tRNA(Asn)/glutamyl-tRNA(Gln) amidotransferase subunit B: GATB (308263937).
- Chondroitin <=> Dermatan (R04104, EC 5.1.3.19). Catalysed by chondroitin-glucuronate 5-epimerase: DSE (308266475), DSEL (308275883).
- 3-Hydroxyisovaleryl-CoA <=> 3-Methylcrotonyl-CoA. 3-Hydroxyisovaleryl-CoA <=> 3-Methylcrotonyl-CoA + H2O (R04137, EC 4.2.1.17). Catalysed by enoyl-CoA hydratase: ECHS1; enoyl-CoA hydratase / 3-hydroxyacyl-CoA dehydrogenase / 3,2-trans-enoyl-CoA isomerase: EHHADH; enoyl-CoA hydratase / long-chain 3-hydroxyacyl-CoA dehydrogenase: HADHA.
- 2-Acyl-1-alkyl-sn-glycero-3-phosphate <=> 1-Alkyl-2-acylglycerol. 2-Acyl-1-alkyl-sn-glycero-3-phosphate + H2O <=> 1-Alkyl-2-acylglycerol + Orthophosphate (R04162, EC 3.1.3.4). Catalysed by phospholipid phosphatase: PLPP3, PLPP1, PLPP2.
- alpha-D-Galactosyl-(1->4)-beta-D-galactosyl-(1->4)-beta-D-glucosyl-(1<->1)-ceramide <=> Lactosylceramide. alpha-D-Galactosyl-(1->4)-beta-D-galactosyl-(1->4)-beta-D-glucosyl-(1<->1)-ceramide + H2O <=> D-Galactose + Lactosylceramide (R03618, EC 3.2.1.22). Catalysed by alpha-galactosidase: GLA.
- (2S,3S)-3-Hydroxy-2-methylbutanoyl-CoA <=> 2-Methylacetoacetyl-CoA. (2S,3S)-3-Hydroxy-2-methylbutanoyl-CoA + NAD+ <=> 2-Methylacetoacetyl-CoA + NADH + H+ (R04203, EC 1.1.1.35). Catalysed by enoyl-CoA hydratase / 3-hydroxyacyl-CoA dehydrogenase / 3,2-trans-enoyl-CoA isomerase: EHHADH.
- (2S,3S)-3-Hydroxy-2-methylbutanoyl-CoA <=> 2-Methylbut-2-enoyl-CoA. (2S,3S)-3-Hydroxy-2-methylbutanoyl-CoA <=> 2-Methylbut-2-enoyl-CoA + H2O (R04204, EC 4.2.1.17). Catalysed by enoyl-CoA hydratase: ECHS1; enoyl-CoA hydratase / 3-hydroxyacyl-CoA dehydrogenase / 3,2-trans-enoyl-CoA isomerase: EHHADH; enoyl-CoA hydratase / long-chain 3-hydroxyacyl-CoA dehydrogenase: HADHA.
- 2-Methylbut-2-enoyl-CoA <=> (S)-2-Methylbutanoyl-CoA. (S)-2-Methylbutanoyl-CoA + Acceptor <=> 2-Methylbut-2-enoyl-CoA + Reduced acceptor (R03172, EC 1.3.8.7). Catalysed by acyl-CoA dehydrogenase: ACADM.
- 1-(1-Alkenyl)-sn-glycero-3-phosphoethanolamine <=> O-1-Alk-1-enyl-2-acyl-sn-glycero-3-phosphoethanolamine. Acyl-CoA + 1-(1-Alkenyl)-sn-glycero-3-phosphoethanolamine <=> CoA + O-1-Alk-1-enyl-2-acyl-sn-glycero-3-phosphoethanolamine (R04413, EC 2.3.1.121). Catalysed by lysophospholipid acyltransferase: LPCAT4.
- O-1-Alk-1-enyl-2-acyl-sn-glycero-3-phosphoethanolamine <=> 2-Acyl-1-(1-alkenyl)-sn-glycero-3-phosphate. O-1-Alk-1-enyl-2-acyl-sn-glycero-3-phosphoethanolamine + H2O <=> 2-Acyl-1-(1-alkenyl)-sn-glycero-3-phosphate + Ethanolamine (R07385, EC 3.1.4.4). Catalysed by phospholipase D1/2: PLD1, PLD2; phospholipase D3/4: PLD3.
- Phosphatidylinositol-3,4,5-trisphosphate <=> 1-Phosphatidyl-D-myo-inositol 4,5-bisphosphate. Phosphatidylinositol-3,4,5-trisphosphate + H2O <=> 1-Phosphatidyl-D-myo-inositol 4,5-bisphosphate + Orthophosphate (R04513, EC 3.1.3.67). Catalysed by phosphatidylinositol-3,4,5-trisphosphate 3-phosphatase and dual-specificity protein phosphatase PTEN: PTEN.
- Phosphatidylinositol-3,4,5-trisphosphate <=> 1-Phosphatidyl-D-myo-inositol 4,5-bisphosphate. ATP + 1-Phosphatidyl-D-myo-inositol 4,5-bisphosphate <=> ADP + Phosphatidylinositol-3,4,5-trisphosphate (R04545, EC 2.7.1.153). Catalysed by phosphatidylinositol-4,5-bisphosphate 3-kinase catalytic subunit alpha/beta/delta: PIK3CD (308259414), PIK3CA (308262954), PIK3CB (308263014); phosphatidylinositol-4,5-bisphosphate 3-kinase catalytic subunit gamma: PIK3CG (308266617).
- 5-Hydroxyindoleacetaldehyde <=> 5-Hydroxyindoleacetate. 5-Hydroxyindoleacetaldehyde + NAD+ + H2O <=> 5-Hydroxyindoleacetate + H+ + NADH (R04903, EC 1.2.1.3). Catalysed by aldehyde dehydrogenase family 9 member A1: ALDH9A1.
- 5-Hydroxyindoleacetaldehyde <=> 5-Hydroxyindoleacetate. 5-Hydroxyindoleacetaldehyde + Oxygen + H2O <=> 5-Hydroxyindoleacetate + Hydrogen peroxide (R04904, EC 1.2.3.1). Catalysed by aldehyde oxidase: LOC308258346, LOC308279787, LOC308279788, LOC308279790.
- Se-Methyl-L-selenocysteine <=> Methaneselenol. Se-Methyl-L-selenocysteine + H2O <=> Pyruvate + Ammonia + Methaneselenol (R09366, EC 4.4.1.13). Catalysed by kynurenine---oxoglutarate transaminase / cysteine-S-conjugate beta-lyase / glutamine---phenylpyruvate transaminase: KYAT3, LOC308272083.
- L-Selenocystathionine <=> Selenohomocysteine. L-Selenocystathionine + H2O <=> Selenohomocysteine + Ammonia + Pyruvate (R04941, EC 4.4.1.13). Catalysed by kynurenine---oxoglutarate transaminase / cysteine-S-conjugate beta-lyase / glutamine---phenylpyruvate transaminase: KYAT3, LOC308272083.
- Globo-H <=> Galactosylgloboside. GDP-L-fucose + Galactosylgloboside <=> GDP + Globo-H (R05968, EC 2.4.1.69). Catalysed by galactoside 2-L-fucosyltransferase 1/2: FUT1.
- L-Allothreonine <=> Glycine. L-Allothreonine <=> Glycine + Acetaldehyde (R06171, EC 4.1.2.48). Catalysed by threonine aldolase: LOC308275180.
- Gal-TypeIIA glycolipid <=> Type IIIH glycolipid. GDP-L-fucose + Gal-TypeIIA glycolipid <=> GDP + Type IIIH glycolipid (R06031, EC 2.4.1.69). Catalysed by galactoside 2-L-fucosyltransferase 1/2: FUT1.
- 20-HETE <=> Arachidonate. Arachidonate + [Reduced NADPH---hemoprotein reductase] + Oxygen <=> 20-HETE + [Oxidized NADPH---hemoprotein reductase] + H2O (R07041, EC 1.14.14.80). Catalysed by long-chain fatty acid omega-monooxygenase: CYP2U1 (308264025).
- 11H-14,15-EETA <=> 15(S)-HPETE. 15(S)-HPETE <=> 11H-14,15-EETA (R07043, EC 1.14.14.1). Catalysed by cytochrome P450 family 2 subfamily J: CYP2J2.
- 15(S)-HPETE <=> Arachidonate. Arachidonate + Oxygen <=> 15(S)-HPETE (R01593, EC 1.13.11.33). Catalysed by arachidonate 15-lipoxygenase: LOC308275076, LOC308275077, LOC308275600.
- 15(S)-HPETE <=> 15H-11,12-EETA (R07042, EC 1.14.14.1). Catalysed by cytochrome P450 family 2 subfamily J: CYP2J2.
- 15H-11,12-EETA <=> 11,12,15-THETA. 15H-11,12-EETA + H2O <=> 11,12,15-THETA (R07044, EC 1.14.14.1). Catalysed by cytochrome P450 family 2 subfamily J: CYP2J2.
- 11H-14,15-EETA <=> 11,14,15-THETA. 11H-14,15-EETA + H2O <=> 11,14,15-THETA (R07045, EC 1.14.14.1). Catalysed by cytochrome P450 family 2 subfamily J: CYP2J2.
- 19(S)-HETE <=> Arachidonate. Arachidonate + [Reduced NADPH---hemoprotein reductase] + Oxygen <=> 19(S)-HETE + [Oxidized NADPH---hemoprotein reductase] + H2O (R07046, EC 1.14.14.1, 1.14.14.80). Catalysed by cytochrome P450 family 2 subfamily J: CYP2J2; long-chain fatty acid omega-monooxygenase: CYP2U1.
- 9(10)-EpOME <=> Linoleate. Linoleate + Oxygen + NADPH + H+ <=> 9(10)-EpOME + NADP+ + H2O (R07055, EC 1.14.14.1). Catalysed by cytochrome P450 family 2 subfamily J: CYP2J2.
- 12(13)-EpOME <=> Linoleate. Linoleate + Oxygen + NADPH + H+ <=> 12(13)-EpOME + NADP+ + H2O (R07056, EC 1.14.14.1). Catalysed by cytochrome P450 family 2 subfamily J: CYP2J2.
- 1-(1-Alkenyl)-sn-glycero-3-phosphoethanolamine <=> O-1-Alk-1-enyl-2-acyl-sn-glycero-3-phosphoethanolamine. O-1-Alk-1-enyl-2-acyl-sn-glycero-3-phosphoethanolamine + H2O <=> 1-(1-Alkenyl)-sn-glycero-3-phosphoethanolamine + Carboxylate (R07379, EC 3.1.1.4). Catalysed by secretory phospholipase A2: PLA2G5, PLA2G2C, PLA2G2F, PLA2G2E, PLA2G12B, PLA2G12A, LOC308271885; phospholipase B1, membrane-associated: LOC308273938; cytosolic phospholipase A2: PLA2G4A, PLA2G4D, PLA2G4F, PLA2G4E; calcium-independent phospholipase A2: PLA2G6.
- 1-(1-Alkenyl)-sn-glycero-3-phosphoethanolamine <=> 1-(1-Alkenyl)-sn-glycerol. 1-(1-Alkenyl)-sn-glycero-3-phosphoethanolamine + H2O <=> 1-(1-Alkenyl)-sn-glycerol + Ethanolamine phosphate (R07380, EC 3.1.4.-). Catalysed by ectonucleotide pyrophosphatase/phosphodiesterase family member 6: ENPP6 (308273028).
- 1-(1-Alkenyl)-sn-glycero-3-phosphoethanolamine <=> 1-(1-Alkenyl)-sn-glycero-3-phosphate. 1-(1-Alkenyl)-sn-glycero-3-phosphoethanolamine + H2O <=> 1-(1-Alkenyl)-sn-glycero-3-phosphate + Ethanolamine (R07388, EC 3.1.4.39). Catalysed by lysophospholipase D: GDPD3 (308267665), GDPD1 (308275202).
- (R)-Lipoate <=> Lipoyl-AMP. ATP + (R)-Lipoate <=> Diphosphate + Lipoyl-AMP (R07770, EC 6.3.1.20). Catalysed by medium-chain acyl-CoA ligase / lipoate-activating enzyme: ACSM1.
- 9-cis-Retinal <=> 9-cis-Retinoic acid. 9-cis-Retinal + Oxygen + H2O <=> 9-cis-Retinoic acid + Hydrogen peroxide (R08384, EC 1.2.3.1). Catalysed by aldehyde oxidase: LOC308258346, LOC308279787, LOC308279788, LOC308279790.
- 9-cis-Retinal <=> 9-cis-Retinoic acid. 9-cis-Retinal + NAD+ + H2O <=> 9-cis-Retinoic acid + NADH + H+ (R08385, EC 1.2.1.36). Catalysed by retinal dehydrogenase: ALDH1A2, ALDH1A3, ALDH1A1.
- 5alpha-Pregnane-3,20-dione <=> Allopregnanolone. 5alpha-Pregnane-3,20-dione + NADPH + H+ <=> Allopregnanolone + NADP+ (R08957, EC 1.1.1.213). Catalysed by aldo-keto reductase family 1 member C3: LOC308277734.
- 5alpha-Pregnan-20alpha-ol-3-one <=> 5alpha-Pregnane-3alpha,20alpha-diol. 5alpha-Pregnan-20alpha-ol-3-one + NADPH + H+ <=> 5alpha-Pregnane-3alpha,20alpha-diol + NADP+ (R08960, EC 1.1.1.213). Catalysed by aldo-keto reductase family 1 member C3: LOC308277734.
- Links Long-chain acyl-CoA and CoA. Long-chain acyl-CoA + H2O <=> Long-chain fatty acid + CoA (R09450, EC 3.1.2.2). Catalysed by acyl-coenzyme A thioesterase 7: ACOT7.
- Phosphatidylinositol-3,4,5-trisphosphate <=> 1-Phosphatidyl-1D-myo-inositol 3,4-bisphosphate. Phosphatidylinositol-3,4,5-trisphosphate + H2O <=> 1-Phosphatidyl-1D-myo-inositol 3,4-bisphosphate + Orthophosphate (R09827, EC 3.1.3.36, 3.1.3.86). Catalysed by phosphatidylinositol-3,4,5-trisphosphate 5-phosphatase 2: INPPL1 (308274343); inositol polyphosphate 5-phosphatase INPP5E: INPP5E; synaptojanin: SYNJ1, SYNJ2.
- Leukotriene C4 <=> Leukotriene D4. Leukotriene C4 + H2O <=> Leukotriene D4 + L-Glutamate (R09875, EC 3.4.19.14). Catalysed by gamma-glutamyltranspeptidase / glutathione hydrolase / leukotriene-C4 hydrolase: GGT5.
- N-Acetylaspartylglutamylglutamate <=> N-Acetylaspartylglutamate. N-Acetylaspartylglutamylglutamate + H2O <=> N-Acetylaspartylglutamate + L-Glutamate (R10688, EC 3.4.17.21). Catalysed by glutamate carboxypeptidase II (folate hydrolase 1): FOLH1 (308273951).
- N-Acetylaspartylglutamate <=> N-Acetyl-L-aspartate. ATP + N-Acetyl-L-aspartate + L-Glutamate <=> ADP + Orthophosphate + N-Acetylaspartylglutamate (R10678, EC 6.3.2.41, 6.3.2.42). Catalysed by N-acetylaspartylglutamate/N-acetylaspartylglutamylglutamate synthase: RIMKLA (308259538).
- N-Acetylaspartylglutamate <=> N-Acetyl-L-aspartate. N-Acetylaspartylglutamate + H2O <=> N-Acetyl-L-aspartate + L-Glutamate (R10687, EC 3.4.17.21). Catalysed by glutamate carboxypeptidase II (folate hydrolase 1): FOLH1.
- N-Acetylaspartylglutamylglutamate <=> N-Acetylaspartylglutamate. ATP + N-Acetylaspartylglutamate + L-Glutamate <=> ADP + Orthophosphate + N-Acetylaspartylglutamylglutamate (R10693, EC 6.3.2.42). Catalysed by N-acetylaspartylglutamate/N-acetylaspartylglutamylglutamate synthase: RIMKLA.
- 1-Phosphatidyl-1D-myo-inositol 3,5-bisphosphate <=> 1-Phosphatidyl-1D-myo-inositol 5-phosphate. 1-Phosphatidyl-1D-myo-inositol 3,5-bisphosphate + H2O <=> 1-Phosphatidyl-1D-myo-inositol 5-phosphate + Orthophosphate (R10928, EC 3.1.3.95). Catalysed by myotubularin-related protein 1/2: MTMR1 (308278710), MTMR2 (308278824); myotubularin-related protein 3/4: MTMR4 (308274947); myotubularin-related protein 14: MTMR14 (308278480).
- 1-Phosphatidyl-1D-myo-inositol 5-phosphate <=> 1-Phosphatidyl-D-myo-inositol 4,5-bisphosphate. ATP + 1-Phosphatidyl-1D-myo-inositol 5-phosphate <=> ADP + 1-Phosphatidyl-D-myo-inositol 4,5-bisphosphate (R05803, EC 2.7.1.149). Catalysed by 1-phosphatidylinositol-5-phosphate 4-kinase: PIP4K2C (308269723), PIP4K2B (308274452), PIP4K2A (308277626).
- (S)-2-Aminobutanoate <=> gamma-L-Glutamyl-L-2-aminobutyrate. ATP + L-Glutamate + (S)-2-Aminobutanoate <=> ADP + Orthophosphate + gamma-L-Glutamyl-L-2-aminobutyrate (R10993, EC 6.3.2.2). Catalysed by glutamate---cysteine ligase catalytic subunit: GCLC.
- Isomaltose <=> D-Glucose. Isomaltose + H2O <=> alpha-D-Glucose + D-Glucose (R01718, EC 3.2.1.10). Catalysed by sucrase-isomaltase: SI.
- 1-Phosphatidyl-1D-myo-inositol 3,5-bisphosphate <=> 1-Phosphatidyl-1D-myo-inositol 3-phosphate. 1-Phosphatidyl-1D-myo-inositol 3,5-bisphosphate + H2O <=> 1-Phosphatidyl-1D-myo-inositol 3-phosphate + Orthophosphate (R12124, EC 3.1.3.-). Catalysed by phosphatidylinositol 3,5-bisphosphate 5-phosphatase: FIG4 (308266294).
- Polyprenol <=> Dolichol. Dolichol + NADP+ <=> Polyprenol + NADPH + H+ (R12299, EC 1.3.1.94). Catalysed by 3-oxo-5-alpha-steroid 4-dehydrogenase 3 / polyprenol reductase: SRD5A3.
- Dolichal <=> ditrans,polycis-Polyprenal. Dolichal + NADP+ <=> ditrans,polycis-Polyprenal + NADPH + H+ (R13444, EC 1.3.1.94). Catalysed by 3-oxo-5-alpha-steroid 4-dehydrogenase 3 / polyprenol reductase: SRD5A3.
- C22966 <=> C22967. C22966 + H2O <=> C22967 + Unsaturated fatty acid (R13395, EC 3.1.1.-). Catalysed by post-GPI attachment to proteins factor 3: PGAP3.
- Sialyl-3-paragloboside <=> IV4GalNAcb-SPG ganglioside. Sialyl-3-paragloboside + UDP-N-acetyl-D-galactosamine <=> IV4GalNAcb-SPG ganglioside + UDP (R13169, EC 2.4.1.165). Catalysed by beta-1,4-N-acetylgalactosaminyltransferase 2: B4GALNT2 (308274998).
- (GlcN)1 (Man)3 (EtN)2 (P)2 (protein)1 (Ino-P)1 <=> (GalNAc)1 (GlcN)1 (Man)3 (EtN)2 (P)2 (protein)1 (Ino-P)1. UDP-N-acetyl-D-galactosamine + G13046 <=> UDP + G13350 (R13390). Catalysed by post-GPI attachment to proteins factor 4: PGAP4 (308271999).
- Acyl-[acyl-carrier protein] + Malonyl-[acyl-carrier protein] <=> 3-Oxoacyl-[acyl-carrier protein] + CO2 + Acyl-carrier protein (R02768, EC 2.3.1.179). Catalysed by 3-oxoacyl-[acyl-carrier-protein] synthase II: OXSM.

Other genes on the map:
- UQCRC2 (308269209): ubiquinol-cytochrome c reductase core subunit 2 [K00415]
- UQCRH (308261215): ubiquinol-cytochrome c reductase subunit 6 [K00416]
- UQCRQ (308264730): ubiquinol-cytochrome c reductase subunit 8 [K00418]
- UQCR10 (308277894): ubiquinol-cytochrome c reductase subunit 9 [K00419]
- LOC308261581 (308261581): stearoyl-CoA desaturase (Delta-9 desaturase) [K00507; EC 1.14.19.1]
- LOC308262436 (308262436): stearoyl-CoA desaturase (Delta-9 desaturase) [K00507; EC 1.14.19.1]
- LOC308262437 (308262437): stearoyl-CoA desaturase (Delta-9 desaturase) [K00507; EC 1.14.19.1]
- LOC308262577 (308262577): stearoyl-CoA desaturase (Delta-9 desaturase) [K00507; EC 1.14.19.1]
- LOC308262688 (308262688): stearoyl-CoA desaturase (Delta-9 desaturase) [K00507; EC 1.14.19.1]
- SCD5 (308264074): stearoyl-CoA desaturase (Delta-9 desaturase) [K00507; EC 1.14.19.1]
- ST6GAL2 (308274247): beta-galactoside alpha-2,6-sialyltransferase (sialyltransferase 2) [K00779; EC 2.4.3.1]
- ATP4A (308268433): H+/K+-exchanging ATPase subunit alpha [K01542; EC 7.2.2.19]
- ATP4B (308279834): H+/K+-exchanging ATPase subunit beta [K01543; EC 7.2.2.19]
- ATP12A (308258780): non-gastric H+/K+-exchanging ATPase [K01544; EC 7.2.2.19]
- GLCE (308259694): heparosan-N-sulfate-glucuronate 5-epimerase [K01793; EC 5.1.3.17]
- ATP5PB (308261205): F-type H+-transporting ATPase subunit b [K02127]
- ATP5ME (308264696): F-type H+-transporting ATPase subunit e [K02129]
- LOC308262085 (308262085): F-type H+-transporting ATPase subunit f [K02130]
- LOC308277571 (308277571): F-type H+-transporting ATPase subunit f [K02130]
- ATP5F1A (308275965): F-type H+-transporting ATPase subunit alpha [K02132]
- ATP5F1B (308270397): F-type H+-transporting ATPase subunit beta [K02133; EC 7.1.2.2]
- ATP5F1D (308274536): F-type H+-transporting ATPase subunit delta [K02134]
- LOC308264128 (308264128): F-type H+-transporting ATPase subunit epsilon [K02135]
- ATP5F1E (308277451): F-type H+-transporting ATPase subunit epsilon [K02135]
- LOC308270590 (308270590): F-type H+-transporting ATPase subunit gamma [K02136]
- ATP5F1C (308277714): F-type H+-transporting ATPase subunit gamma [K02136]
- ATP5PD (308275226): F-type H+-transporting ATPase subunit d [K02138]
- ATP5MG (308272076): F-type H+-transporting ATPase subunit g [K02140]
- ATP6V1H (308261622): V-type H+-transporting ATPase subunit H [K02144]
- ATP6V1B2 (308273457): V-type H+-transporting ATPase subunit B [K02147]
- ATP6V1B1 (308274269): V-type H+-transporting ATPase subunit B [K02147]
- ATP6V1C1 (308261605): V-type H+-transporting ATPase subunit C [K02148]
- ATP6V1C2 (308273740): V-type H+-transporting ATPase subunit C [K02148]
- ATP6V1D (308271440): V-type H+-transporting ATPase subunit D [K02149]
- ATP6V1E1 (308269825): V-type H+-transporting ATPase subunit E [K02150]
- ATP6V1E2 (308274331): V-type H+-transporting ATPase subunit E [K02150]
- ATP6V1G1 (308272702): V-type H+-transporting ATPase subunit G [K02152]
- ATP6V1G2 (308272830): V-type H+-transporting ATPase subunit G [K02152]
- ATP6V0E1 (308265614): V-type H+-transporting ATPase subunit e [K02153]
- ATP6V0E2 (308266963): V-type H+-transporting ATPase subunit e [K02153]
- ATP6V0A4 (308267103): V-type H+-transporting ATPase subunit a [K02154]
- ATP6V0A1 (308275507): V-type H+-transporting ATPase subunit a [K02154]
- TCIRG1 (308276913): V-type H+-transporting ATPase subunit a [K02154]
- ATP6V0A2 (308277982): V-type H+-transporting ATPase subunit a [K02154]
- COX17 (308262876): cytochrome c oxidase assembly protein subunit 17 [K02260]
- COX4I1 (308267536): cytochrome c oxidase subunit 4 [K02263]
- COX4I2 (308277528): cytochrome c oxidase subunit 4 [K02263]
- COX5A (308260496): cytochrome c oxidase subunit 5a [K02264]
- LOC308268852 (308268852): cytochrome c oxidase subunit 5a [K02264]
- COX6A2 (308268287): cytochrome c oxidase subunit 6a [K02266]
- COX6A1 (308278264): cytochrome c oxidase subunit 6a [K02266]
- COX6B1 (308268056): cytochrome c oxidase subunit 6b [K02267]
- COX6B2 (308269255): cytochrome c oxidase subunit 6b [K02267]
- LOC308258575 (308258575): cytochrome c oxidase subunit 6c [K02268]
- LOC308260449 (308260449): cytochrome c oxidase subunit 6c [K02268]
- LOC308261338 (308261338): cytochrome c oxidase subunit 6c [K02268]
- COX6C (308262084): cytochrome c oxidase subunit 6c [K02268]
- LOC308265162 (308265162): cytochrome c oxidase subunit 6c [K02268]
- COX7A2 (308265862): cytochrome c oxidase subunit 7a [K02270]
- COX7A1 (308268262): cytochrome c oxidase subunit 7a [K02270]
- COX7A2L (308274329): cytochrome c oxidase subunit 7a [K02270]
- COX7B2 (308264662): cytochrome c oxidase subunit 7b [K02271]
- COX7B (308278616): cytochrome c oxidase subunit 7b [K02271]
- COX7C (308268746): cytochrome c oxidase subunit 7c [K02272]
- COX8A (308279174): cytochrome c oxidase subunit 8 [K02273]
- ATP6V0B (308261147): V-type H+-transporting ATPase 21kDa proteolipid subunit [K03661]
- NDUFA2 (308273672): NADH dehydrogenase (ubiquinone) 1 alpha subcomplex subunit 2 [K03946]
- LOC308272026 (308272026): NADH dehydrogenase (ubiquinone) 1 alpha subcomplex subunit 3 [K03947]
- NDUFA8 (308272435): NADH dehydrogenase (ubiquinone) 1 alpha subcomplex subunit 8 [K03952]
- NDUFA9 (308270055): NADH dehydrogenase (ubiquinone) 1 alpha subcomplex subunit 9 [K03953]
- NDUFAB1 (308268165): NADH dehydrogenase (ubiquinone) 1 alpha/beta subcomplex 1, acyl-carrier protein [K03955]
- LOC308273469 (308273469): NADH dehydrogenase (ubiquinone) 1 alpha/beta subcomplex 1, acyl-carrier protein [K03955]
- NDUFB2 (308266973): NADH dehydrogenase (ubiquinone) 1 beta subcomplex subunit 2 [K03958]
- LOC308258640 (308258640): NADH dehydrogenase (ubiquinone) 1 beta subcomplex subunit 3 [K03959]
- NDUFB3 (308259345): NADH dehydrogenase (ubiquinone) 1 beta subcomplex subunit 3 [K03959]
- LOC308276962 (308276962): NADH dehydrogenase (ubiquinone) 1 beta subcomplex subunit 3 [K03959]
- NDUFB5 (308263006): NADH dehydrogenase (ubiquinone) 1 beta subcomplex subunit 5 [K03961]
- NDUFB8 (308262180): NADH dehydrogenase (ubiquinone) 1 beta subcomplex subunit 8 [K03964]
- NDUFB10 (308268987): NADH dehydrogenase (ubiquinone) 1 beta subcomplex subunit 10 [K03966]
- GPAA1 (308262700): GPI-anchor transamidase subunit GAA1 [K05289]
- PIGK (308261209): GPI-anchor transamidase subunit K [K05290]
- PIGS (308275645): GPI-anchor transamidase subunit S [K05291]
- PIGT (308277151): GPI-anchor transamidase subunit T [K05292]
- LOC308258449 (308258449): cytochrome c [K08738]
- LOC308263157 (308263157): cytochrome c [K08738]
- CYCS (308267080): cytochrome c [K08738]
- LOC308274738 (308274738): cytochrome c [K08738]
- CHST8 (308268993): carbohydrate 4-sulfotransferase 8 [K09672; EC 2.8.2.-]
- NDUFB11 (308278755): NADH dehydrogenase (ubiquinone) 1 beta subcomplex subunit 11 [K11351]
- NDUFA12 (308270089): NADH dehydrogenase (ubiquinone) 1 alpha subcomplex subunit 12 [K11352]
- NDUFA13 (308276795): NADH dehydrogenase (ubiquinone) 1 alpha subcomplex subunit 13 [K11353]
- PFKFB2 (308265335): 6-phosphofructo-2-kinase / fructose-2,6-biphosphatase 2 [K19029; EC 2.7.1.105, 3.1.3.46]

The pathway described above: Metabolic pathways - Muscardinus avellanarius (hazel dormouse)
KEGG pathway mave01100

Modules complete in this genome:
- C10-C20 isoprenoid biosynthesis, non-plant eukaryotes (M00367)
- Ubiquinone biosynthesis, eukaryotes, 4-hydroxybenzoate + polyprenyl-PP => ubiquinone (M00128)
- De novo purine biosynthesis, PRPP + glutamine => IMP (M00048)
- Adenine ribonucleotide biosynthesis, IMP => ADP,ATP (M00049)
- Inositol phosphate metabolism, PI=> PIP2 => Ins(1,4,5)P3 => Ins(1,3,4,5)P4 (M00130)
- beta-Oxidation, acyl-CoA synthesis (M00086)
- Lactosylceramide biosynthesis (M00066)
- O-glycan biosynthesis, mucin type core (M00056)
- Glycosaminoglycan biosynthesis, chondroitin sulfate backbone (M00058)
- Glycosaminoglycan biosynthesis, heparan sulfate backbone (M00059)
- Catecholamine biosynthesis, tyrosine => dopamine => noradrenaline => adrenaline (M00042)
- Creatine pathway (M00047)
- Acylglycerol degradation (M00098)
- Sphingosine biosynthesis (M00099)
- UDP-Glc biosynthesis, Glc => UDP-Glc (M00549)
- V-type ATPase, eukaryotes (M00160)
- Fatty acid biosynthesis, elongation (M00083)
- beta-Oxidation (M00087)
- Heme biosynthesis, animals and fungi, glycine => heme (M00868)
- beta-Oxidation, peroxisome, tri/dihydroxycholestanoyl-CoA => choloyl/chenodeoxycholoyl-CoA (M00862)
- Betaine metabolism, animals, betaine => glycine (M00974)
- GPI-anchor remodeling (M00983)
- UDP-GlcNAc biosynthesis, GlcNAc => UDP-GlcNAc (M01003)
- GDP-Man biosynthesis, Man => GDP-Man (M01015)
